Nucleotide Metabolism in Megasphaera micronuciformis F0359
Subsystem of EMBL GEMs Megasphaera micronuciformis F0359, a genome-scale metabolic model of Megasphaera micronuciformis F0359. It holds 3 reactions and 3 genes.
The model file names no subsystems; reactions are grouped by the subsystem or pathway that their identifiers have in BiGG, VMH, KEGG or MetaCyc, so a group may be only a fragment of its pathway.

- AMP + Inorganic triphosphate <-> ADP + Diphosphate in the cytosol. Adenylate kinase (Inorganic triphosphate) (EC 2.7.4.3), encoded by WP_040774545.1.
- ATP + Ammonium + UTP -> ADP + CTP + 2 H+ + Phosphate in the cytosol. CTP synthase  NH3 (EC 6.3.4.2), encoded by WP_006941915.1.
- H+ + H2O + 5-Methylcytosine <-> Ammonium + Thymine in the cytosol. 5-Methylcytosine aminohydrolase (EC 3.5.4.1), encoded by WP_006942362.1.

Genes: WP_040774545.1, WP_006941915.1, WP_006942362.1